A KEGG organism pathway
Organism: Thermus thermophilus HB8 (Prokaryotes > Bacteria > Deinococcota > Thermus) (part 2 of 7)
Projected from a reference pathway through KEGG orthologs, so not all of it need apply to this organism.

[Reaction sequence 8]
6) 2-C-Methyl-D-erythritol 2,4-cyclodiphosphate <=> 1-Hydroxy-2-methyl-2-butenyl 4-diphosphate. 2-C-Methyl-D-erythritol 2,4-cyclodiphosphate + 2 Reduced ferredoxin <=> 1-Hydroxy-2-methyl-2-butenyl 4-diphosphate + H2O + 2 Oxidized ferredoxin (R08689, EC 1.17.7.1). Catalysed by (E)-4-hydroxy-3-methylbut-2-enyl-diphosphate synthase: TTHA0305. Alternatively: 1-Hydroxy-2-methyl-2-butenyl 4-diphosphate + H2O + Oxidized flavodoxin <=> 2-C-Methyl-D-erythritol 2,4-cyclodiphosphate + Reduced flavodoxin (R10859, EC 1.17.7.3). Catalysed by (E)-4-hydroxy-3-methylbut-2-enyl-diphosphate synthase: TTHA0305.
7) 1-Hydroxy-2-methyl-2-butenyl 4-diphosphate <=> Isopentenyl diphosphate. 1-Hydroxy-2-methyl-2-butenyl 4-diphosphate + 2 Reduced ferredoxin + 2 H+ <=> Isopentenyl diphosphate + 2 Oxidized ferredoxin + H2O (R05884, EC 1.17.7.4). Catalysed by 4-hydroxy-3-methylbut-2-en-1-yl diphosphate reductase: TTHA0015.
8) Isopentenyl diphosphate <=> Dimethylallyl diphosphate (R01123, EC 5.3.3.2). Catalysed by isopentenyl-diphosphate Delta-isomerase: TTHB110.

[Reaction sequence 9]
1) L-Glutamyl-tRNA(Glu) <=> (S)-4-Amino-5-oxopentanoate. L-Glutamyl-tRNA(Glu) + NADPH + H+ <=> (S)-4-Amino-5-oxopentanoate + tRNA(Glu) + NADP+ (R04109, EC 1.2.1.70). Catalysed by glutamyl-tRNA reductase: TTHA1506.
2) (S)-4-Amino-5-oxopentanoate <=> 5-Aminolevulinate. 5-Aminolevulinate <=> (S)-4-Amino-5-oxopentanoate (R02272, EC 5.4.3.8). Catalysed by glutamate-1-semialdehyde 2,1-aminomutase: TTHA0934.
3) 5-Aminolevulinate <=> Porphobilinogen. 2 5-Aminolevulinate <=> Porphobilinogen + 2 H2O (R00036, EC 4.2.1.24). Catalysed by porphobilinogen synthase: TTHA1598.
4) Porphobilinogen <=> Hydroxymethylbilane. 4 Porphobilinogen + H2O <=> Hydroxymethylbilane + 4 Ammonia (R00084, EC 2.5.1.61). Catalysed by hydroxymethylbilane synthase: TTHA0345.
5) Hydroxymethylbilane <=> Uroporphyrinogen III. Hydroxymethylbilane <=> Uroporphyrinogen III + H2O (R03165, EC 4.2.1.75). Catalysed by uroporphyrinogen-III synthase: TTHA0671, TTHA1507.
6) Uroporphyrinogen III <=> Coproporphyrinogen III. Uroporphyrinogen III <=> Coproporphyrinogen III + 4 CO2 (R03197, EC 4.1.1.37). Catalysed by uroporphyrinogen decarboxylase: TTHA0601.
7) Coproporphyrinogen III <=> Coproporphyrin III. Coproporphyrinogen III + 3 Oxygen <=> Coproporphyrin III + 3 Hydrogen peroxide (R04178, EC 1.3.3.15). Catalysed by protoporphyrinogen/coproporphyrinogen III oxidase: TTHA0599.
8) Coproporphyrin III <=> Fe-coproporphyrin III. Fe-coproporphyrin III + 2 H+ <=> Coproporphyrin III + Fe2+ (R11329, EC 4.99.1.9). Catalysed by protoporphyrin/coproporphyrin ferrochelatase: TTHA0600.
9) Fe-coproporphyrin III <=> Heme. Fe-coproporphyrin III + 2 Hydrogen peroxide <=> Heme + 2 CO2 + 4 H2O (R11522, EC 1.3.98.5). Catalysed by hydrogen peroxide-dependent heme synthase: TTHA1714.

[Reaction sequence 10]
1) ADP <=> dADP. dADP + Thioredoxin disulfide + H2O <=> Thioredoxin + ADP (R02017, EC 1.17.4.1). Catalysed by ribonucleoside-diphosphate reductase alpha chain: TTHA0075, TTHB209; ribonucleoside-diphosphate reductase beta chain: TTHB208.
2) dADP <=> dATP. ATP + dADP <=> ADP + dATP (R01137, EC 2.7.4.6). Catalysed by nucleoside-diphosphate kinase: TTHA0188.
3) New starting compound: GDP <=> dGDP. dGDP + Thioredoxin disulfide + H2O <=> GDP + Thioredoxin (R02019, EC 1.17.4.1). Catalysed by ribonucleoside-diphosphate reductase alpha chain: TTHA0075, TTHB209; ribonucleoside-diphosphate reductase beta chain: TTHB208.
4) dGDP <=> dGTP. ATP + dGDP <=> ADP + dGTP (R01857, EC 2.7.4.6). Catalysed by nucleoside-diphosphate kinase: TTHA0188.
5) New starting compound: CDP <=> dCDP. dCDP + Thioredoxin disulfide + H2O <=> Thioredoxin + CDP (R02024, EC 1.17.4.1). Catalysed by ribonucleoside-diphosphate reductase alpha chain: TTHA0075, TTHB209; ribonucleoside-diphosphate reductase beta chain: TTHB208.
6) dCDP <=> dCTP. ATP + dCDP <=> ADP + dCTP (R02326, EC 2.7.4.6). Catalysed by nucleoside-diphosphate kinase: TTHA0188.
7) New starting compound: UDP <=> dUDP. dUDP + Thioredoxin disulfide + H2O <=> Thioredoxin + UDP (R02018, EC 1.17.4.1). Catalysed by ribonucleoside-diphosphate reductase alpha chain: TTHA0075, TTHB209; ribonucleoside-diphosphate reductase beta chain: TTHB208.
8) dUDP <=> dUTP. ATP + dUDP <=> ADP + dUTP (R02331, EC 2.7.4.6). Catalysed by nucleoside-diphosphate kinase: TTHA0188.

[Reaction sequence 11]
1) Oxaloacetate <=> Phosphoenolpyruvate. ATP + Oxaloacetate <=> ADP + Phosphoenolpyruvate + CO2 (R00341, EC 4.1.1.49). Catalysed by phosphoenolpyruvate carboxykinase (ATP): TTHA0278.
2) Phosphoenolpyruvate <=> 2-Phospho-D-glycerate. Reaction R00658 (TTHA0002), as in step 9 of reaction sequence 7.
3) 2-Phospho-D-glycerate <=> 3-Phospho-D-glycerate. Reaction R01518 (TTHA0116), as in step 8 of reaction sequence 7.
4) 3-Phospho-D-glycerate <=> 3-Phospho-D-glyceroyl phosphate. Reaction R01512 (TTHA0906), as in step 7 of reaction sequence 7.
5) 3-Phospho-D-glyceroyl phosphate <=> D-Glyceraldehyde 3-phosphate. Reaction R01061 (TTHA0905), as in step 6 of reaction sequence 7.
6) D-Glyceraldehyde 3-phosphate <=> Glycerone phosphate. Reaction R01015 (TTHA0947), as in step 5 of reaction sequence 7.
7) Glycerone phosphate + D-Glyceraldehyde 3-phosphate <=> D-Fructose 1,6-bisphosphate. Reaction R01068 (TTHA0980, TTHA1773), as in step 4 of reaction sequence 7.
8) D-Fructose 1,6-bisphosphate <=> D-Fructose 6-phosphate. D-Fructose 1,6-bisphosphate + H2O <=> D-Fructose 6-phosphate + Orthophosphate (R00762, EC 3.1.3.11). Catalysed by fructose 1,6-bisphosphate aldolase/phosphatase: TTHA0980; fructose-1,6-bisphosphatase II: TTHA1446.

[Reaction sequence 12]
1) D-Fructose 6-phosphate <=> D-Glucosamine 6-phosphate. L-Glutamine + D-Fructose 6-phosphate <=> L-Glutamate + D-Glucosamine 6-phosphate (R00768, EC 2.6.1.16). Catalysed by glutamine---fructose-6-phosphate transaminase (isomerizing): TTHA1439, TTHA1896.
2) D-Glucosamine 6-phosphate <=> alpha-D-Glucosamine 1-phosphate. alpha-D-Glucosamine 1-phosphate <=> D-Glucosamine 6-phosphate (R02060, EC 5.4.2.10). Catalysed by phosphoglucosamine mutase: TTHA1056.
3) alpha-D-Glucosamine 1-phosphate <=> N-Acetyl-alpha-D-glucosamine 1-phosphate. Acetyl-CoA + alpha-D-Glucosamine 1-phosphate <=> CoA + N-Acetyl-alpha-D-glucosamine 1-phosphate (R05332, EC 2.3.1.157). Catalysed by bifunctional UDP-N-acetylglucosamine pyrophosphorylase / glucosamine-1-phosphate N-acetyltransferase: TTHA0385.
4) N-Acetyl-alpha-D-glucosamine 1-phosphate <=> UDP-N-acetyl-alpha-D-glucosamine. UTP + N-Acetyl-alpha-D-glucosamine 1-phosphate <=> Diphosphate + UDP-N-acetyl-alpha-D-glucosamine (R00416, EC 2.7.7.23). Catalysed by bifunctional UDP-N-acetylglucosamine pyrophosphorylase / glucosamine-1-phosphate N-acetyltransferase: TTHA0385.
5) UDP-N-acetyl-alpha-D-glucosamine <=> UDP-N-acetyl-3-(1-carboxyvinyl)-D-glucosamine. Phosphoenolpyruvate + UDP-N-acetyl-alpha-D-glucosamine <=> UDP-N-acetyl-3-(1-carboxyvinyl)-D-glucosamine + Orthophosphate (R00660, EC 2.5.1.7). Catalysed by UDP-N-acetylglucosamine 1-carboxyvinyltransferase: TTHA0140.
6) UDP-N-acetyl-3-(1-carboxyvinyl)-D-glucosamine <=> UDP-N-acetylmuramate. UDP-N-acetylmuramate + NAD+ <=> UDP-N-acetyl-3-(1-carboxyvinyl)-D-glucosamine + NADH + H+ (R03191, EC 1.3.1.98). Catalysed by UDP-N-acetylmuramate dehydrogenase: TTHA1086. Alternatively: UDP-N-acetylmuramate + NADP+ <=> UDP-N-acetyl-3-(1-carboxyvinyl)-D-glucosamine + NADPH + H+ (R03192, EC 1.3.1.98). Catalysed by UDP-N-acetylmuramate dehydrogenase: TTHA1086.

[Reaction sequence 13]
1) Chorismate <=> Anthranilate. Chorismate + Ammonia <=> Anthranilate + Pyruvate + H2O (R00985, EC 4.1.3.27). Catalysed by anthranilate synthase component I: TTHA1844; anthranilate synthase component II: TTHA1843. Alternatively: Chorismate + L-Glutamine <=> Anthranilate + Pyruvate + L-Glutamate (R00986, EC 4.1.3.27). Catalysed by anthranilate synthase component I: TTHA1844; anthranilate synthase component II: TTHA1843.
2) Anthranilate <=> N-(5-Phospho-D-ribosyl)anthranilate. N-(5-Phospho-D-ribosyl)anthranilate + Diphosphate <=> Anthranilate + 5-Phospho-alpha-D-ribose 1-diphosphate (R01073, EC 2.4.2.18). Catalysed by anthranilate phosphoribosyltransferase: TTHA1842.
3) N-(5-Phospho-D-ribosyl)anthranilate <=> 1-(2-Carboxyphenylamino)-1-deoxy-D-ribulose 5-phosphate (R03509, EC 5.3.1.24). Catalysed by phosphoribosylanthranilate isomerase: TTHA0076.
4) 1-(2-Carboxyphenylamino)-1-deoxy-D-ribulose 5-phosphate <=> Indoleglycerol phosphate. 1-(2-Carboxyphenylamino)-1-deoxy-D-ribulose 5-phosphate <=> Indoleglycerol phosphate + CO2 + H2O (R03508, EC 4.1.1.48). Catalysed by indole-3-glycerol phosphate synthase: TTHA1164.
5) Indoleglycerol phosphate <=> L-Tryptophan. L-Serine + Indoleglycerol phosphate <=> L-Tryptophan + D-Glyceraldehyde 3-phosphate + H2O (R02722, EC 4.2.1.20). Catalysed by tryptophan synthase alpha chain: TTHA1094; tryptophan synthase beta chain: TTHA1095.

[Reaction sequence 14]
1) Acetyl-CoA + Oxaloacetate <=> Citrate. Reaction R00351 (TTHA1343), as in step 1 of reaction sequence 2.
2) Citrate <=> cis-Aconitate. Reaction R01325 (TTHA0726), as in step 2 of reaction sequence 2.
3) cis-Aconitate <=> Isocitrate. Reaction R01900 (TTHA0726), as in step 2 of reaction sequence 2.
4) Isocitrate <=> Glyoxylate. Isocitrate <=> Succinate + Glyoxylate (R00479, EC 4.1.3.1). Catalysed by isocitrate/methylisocitrate lyase: TTHA1836.
5) Acetyl-CoA + Glyoxylate <=> (S)-Malate. (S)-Malate + CoA <=> Acetyl-CoA + H2O + Glyoxylate (R00472, EC 2.3.3.9). Catalysed by malate synthase: TTHA0506.
6) (S)-Malate <=> Oxaloacetate. Reaction R00342 (TTHA0536), as in step 10 of reaction sequence 2.

[Reaction sequence 15]
1) L-Aspartate <=> 4-Phospho-L-aspartate. ATP + L-Aspartate <=> ADP + 4-Phospho-L-aspartate (R00480, EC 2.7.2.4). Catalysed by aspartate kinase: TTHA0534.
2) 4-Phospho-L-aspartate <=> L-Aspartate 4-semialdehyde. L-Aspartate 4-semialdehyde + Orthophosphate + NADP+ <=> 4-Phospho-L-aspartate + NADPH + H+ (R02291, EC 1.2.1.11). Catalysed by aspartate-semialdehyde dehydrogenase: TTHA0545.
3) L-Aspartate 4-semialdehyde <=> L-Homoserine. L-Homoserine + NAD+ <=> L-Aspartate 4-semialdehyde + NADH + H+ (R01773, EC 1.1.1.3). Catalysed by homoserine dehydrogenase: TTHA0489. Alternatively: L-Homoserine + NADP+ <=> L-Aspartate 4-semialdehyde + NADPH + H+ (R01775, EC 1.1.1.3). Catalysed by homoserine dehydrogenase: TTHA0489.
4) L-Homoserine <=> O-Phospho-L-homoserine. ATP + L-Homoserine <=> ADP + O-Phospho-L-homoserine (R01771, EC 2.7.1.39). Catalysed by homoserine kinase: TTHA1394.
5) O-Phospho-L-homoserine <=> L-Threonine. O-Phospho-L-homoserine + H2O <=> L-Threonine + Orthophosphate (R01466, EC 4.2.3.1). Catalysed by threonine synthase: TTHA0491.

[Reaction sequence 16 (genes listed for only part of it)]
1) Geranylgeranyl diphosphate <=> Prephytoene diphosphate. 2 Geranylgeranyl diphosphate <=> Diphosphate + Prephytoene diphosphate (R02065, EC 2.5.1.32). Catalysed by 15-cis-phytoene synthase: TTHB101.
2) Prephytoene diphosphate <=> 15-cis-Phytoene. Prephytoene diphosphate <=> Diphosphate + 15-cis-Phytoene (R04218, EC 2.5.1.32). Catalysed by 15-cis-phytoene synthase: TTHB101.
3) 15-cis-Phytoene <=> 15,9'-dicis-Phytofluene. Reaction R09653. No gene is listed for this step.
4) 15,9'-dicis-Phytofluene <=> 9,15,9'-tricis-zeta-Carotene. Reaction R09654. No gene is listed for this step.
5) 9,15,9'-tricis-zeta-Carotene <=> 9,9'-dicis-zeta-Carotene. Reaction R09655. No gene is listed for this step.
6) 9,9'-dicis-zeta-Carotene <=> 7,9,9'-tricis-Neurosporene. Reaction R09656. No gene is listed for this step.
7) 7,9,9'-tricis-Neurosporene <=> 7,9,7',9'-tetracis-Lycopene. Reaction R09658. No gene is listed for this step.
8) 7,9,7',9'-tetracis-Lycopene <=> Lycopene. Reaction R07512. No gene is listed for this step.
9) From the product of step 2: 15-cis-Phytoene <=> all-trans-Phytofluene. 15-cis-Phytoene + Acceptor <=> all-trans-Phytofluene + Reduced acceptor (R09692, EC 1.3.99.28, 1.3.99.29, 1.3.99.31). Catalysed by phytoene desaturase: TTHB109.
10) all-trans-Phytofluene <=> all-trans-zeta-Carotene. all-trans-Phytofluene + Acceptor <=> all-trans-zeta-Carotene + Reduced acceptor (R04787, EC 1.3.99.28, 1.3.99.29, 1.3.99.31). Catalysed by phytoene desaturase: TTHB109.
11) all-trans-zeta-Carotene <=> all-trans-Neurosporene. all-trans-zeta-Carotene + Reduced acceptor + Oxygen <=> all-trans-Neurosporene + 2 H2O + Acceptor (R04798, EC 1.3.99.26, 1.3.99.28, 1.3.99.31). Catalysed by phytoene desaturase: TTHB109.
12) all-trans-Neurosporene <=> Lycopene. all-trans-Neurosporene + Reduced acceptor + Oxygen <=> Lycopene + Acceptor + 2 H2O (R04800, EC 1.3.99.26, 1.3.99.31). Catalysed by phytoene desaturase: TTHB109.

[Reaction sequence 17]
1) Chorismate <=> 3-[(1-Carboxyvinyl)oxy]benzoate. Chorismate <=> 3-[(1-Carboxyvinyl)oxy]benzoate + H2O (R10666, EC 4.2.1.151). Catalysed by chorismate dehydratase: TTHA0803.
2) 3-[(1-Carboxyvinyl)oxy]benzoate <=> 6-Amino-6-deoxyfutalosine. S-Adenosyl-L-methionine + 3-[(1-Carboxyvinyl)oxy]benzoate + H2O <=> 6-Amino-6-deoxyfutalosine + L-Methionine + HCO3- (R10667, EC 2.5.1.120). Catalysed by aminodeoxyfutalosine synthase: TTHA0804.
3) 6-Amino-6-deoxyfutalosine <=> Futalosine. 6-Amino-6-deoxyfutalosine + H2O <=> Futalosine + Ammonia (R10695, EC 3.5.4.40). Catalysed by aminodeoxyfutalosine deaminase: TTHA0872.
4) Futalosine <=> Dehypoxanthine futalosine. Futalosine + H2O <=> Dehypoxanthine futalosine + Hypoxanthine (R08587, EC 3.2.2.26). Catalysed by futalosine hydrolase: TTHA0556.
5) Dehypoxanthine futalosine <=> Cyclic dehypoxanthine futalosine. Dehypoxanthine futalosine + S-Adenosyl-L-methionine <=> Cyclic dehypoxanthine futalosine + 5'-Deoxyadenosine + L-Methionine (R08588, EC 1.21.98.1). Catalysed by cyclic dehypoxanthinyl futalosine synthase: TTHA1092.
6) Cyclic dehypoxanthine futalosine <=> 1,4-Dihydroxy-6-naphthoate. Cyclic dehypoxanthine futalosine <=> 1,4-Dihydroxy-6-naphthoate + Glycerone (R08589, EC 4.1.99.29). Catalysed by 5,8-dihydroxy-2-naphthoate synthase: TTHA1568.

[Reaction sequence 18]
1) L-2-Aminoadipate <=> LysW-gamma-L-alpha-aminoadipate. L-2-Aminoadipate + alpha-Aminoadipate carrier protein LysW + ATP <=> LysW-gamma-L-alpha-aminoadipate + ADP + Orthophosphate (R09775, EC 6.3.2.43). Catalysed by [lysine-biosynthesis-protein LysW]---L-2-aminoadipate ligase: TTHA1907.
2) LysW-gamma-L-alpha-aminoadipate <=> LysW-gamma-L-alpha-aminoadipyl 6-phosphate. LysW-gamma-L-alpha-aminoadipate + ATP <=> LysW-gamma-L-alpha-aminoadipyl 6-phosphate + ADP (R09776, EC 2.7.2.17). Catalysed by [amino group carrier protein]-L-2-aminoadipate/L-glutamate 6-kinase: TTHA1903.
3) LysW-gamma-L-alpha-aminoadipyl 6-phosphate <=> LysW-gamma-L-alpha-aminoadipate 6-semialdehyde. LysW-gamma-L-alpha-aminoadipyl 6-phosphate + NADPH + H+ <=> LysW-gamma-L-alpha-aminoadipate 6-semialdehyde + NADP+ + Orthophosphate (R09777, EC 1.2.1.103). Catalysed by [amino group carrier protein]-6-phospho-L-2-aminoadipate/5-phospho-L-glutamate reductase: TTHA1904.
4) LysW-gamma-L-alpha-aminoadipate 6-semialdehyde <=> LysW-gamma-L-lysine. LysW-gamma-L-alpha-aminoadipate 6-semialdehyde + L-Glutamate <=> LysW-gamma-L-lysine + 2-Oxoglutarate (R09778, EC 2.6.1.118). Catalysed by [amino-group carrier protein]-gamma-(L-lysyl/L-ornithyl)-L-glutamate aminotransferase: TTHA1755.
5) LysW-gamma-L-lysine <=> L-Lysine. LysW-gamma-L-lysine + H2O <=> L-Lysine + alpha-Aminoadipate carrier protein LysW (R09779, EC 3.5.1.130). Catalysed by [amino group carrier protein]-lysine/ornithine hydrolase: TTHA1757.

[Reaction sequence 19]
1) IMP <=> Xanthosine 5'-phosphate. IMP + NAD+ + H2O <=> Xanthosine 5'-phosphate + NADH + H+ (R01130, EC 1.1.1.205). Catalysed by IMP dehydrogenase: TTHA0432.
2) Xanthosine 5'-phosphate <=> GMP. ATP + Xanthosine 5'-phosphate + Ammonia <=> AMP + Diphosphate + GMP (R01230, EC 6.3.5.2). Catalysed by GMP synthase (glutamine-hydrolysing): TTHA1552. Alternatively: ATP + Xanthosine 5'-phosphate + L-Glutamine + H2O <=> AMP + Diphosphate + GMP + L-Glutamate (R01231, EC 6.3.5.2). Catalysed by GMP synthase (glutamine-hydrolysing): TTHA1552.
3) GMP <=> GDP. ATP + GMP <=> ADP + GDP (R00332, EC 2.7.4.8). Catalysed by guanylate kinase: TTHA1562.
4) GDP <=> GTP. ATP + GDP <=> ADP + GTP (R00330, EC 2.7.4.6). Catalysed by nucleoside-diphosphate kinase: TTHA0188.

[Reaction sequence 20]
1) UMP <=> UDP. ATP + UMP <=> ADP + UDP (R00158, EC 2.7.4.22). Catalysed by uridylate kinase: TTHA0859.
2) UDP <=> UTP. ATP + UDP <=> ADP + UTP (R00156, EC 2.7.4.6). Catalysed by nucleoside-diphosphate kinase: TTHA0188.
3) UTP <=> CTP. ATP + UTP + Ammonia <=> ADP + Orthophosphate + CTP (R00571, EC 6.3.4.2). Catalysed by CTP synthase: TTHA1466. Alternatively: ATP + UTP + L-Glutamine + H2O <=> ADP + Orthophosphate + CTP + L-Glutamate (R00573, EC 6.3.4.2). Catalysed by CTP synthase: TTHA1466.
4) CTP <=> CDP. ATP + CDP <=> ADP + CTP (R00570, EC 2.7.4.6). Catalysed by nucleoside-diphosphate kinase: TTHA0188.

[Reaction sequence 21]
1) 2-Oxoglutarate + Acetyl-CoA <=> (R)-2-Hydroxybutane-1,2,4-tricarboxylate. Acetyl-CoA + H2O + 2-Oxoglutarate <=> (R)-2-Hydroxybutane-1,2,4-tricarboxylate + CoA (R00271, EC 2.3.3.14). Catalysed by homocitrate synthase: TTHA1914.
2) (R)-2-Hydroxybutane-1,2,4-tricarboxylate <=> (Z)-But-1-ene-1,2,4-tricarboxylate. (R)-2-Hydroxybutane-1,2,4-tricarboxylate <=> (Z)-But-1-ene-1,2,4-tricarboxylate + H2O (R03444, EC 4.2.1.114). Catalysed by methanogen homoaconitase large subunit: TTHA1911; methanogen homoaconitase small subunit: TTHA1910.
3) (Z)-But-1-ene-1,2,4-tricarboxylate <=> Homoisocitrate. Homoisocitrate <=> (Z)-But-1-ene-1,2,4-tricarboxylate + H2O (R04371, EC 4.2.1.114). Catalysed by methanogen homoaconitase large subunit: TTHA1911; methanogen homoaconitase small subunit: TTHA1910.
* Alternative to steps 2-3: (R)-2-Hydroxybutane-1,2,4-tricarboxylate <=> Homoisocitrate (R09720, EC 4.2.1.114). Catalysed by methanogen homoaconitase large subunit: TTHA1911; methanogen homoaconitase small subunit: TTHA1910.
4) Homoisocitrate <=> 2-Oxoadipate. Homoisocitrate + NAD+ <=> 2-Oxoadipate + CO2 + NADH + H+ (R01934, EC 1.1.1.87). Catalysed by homoisocitrate dehydrogenase: TTHA1378.

[Reaction sequence 22]
1) L-Aspartate <=> Iminoaspartate. L-Aspartate + Oxygen <=> Iminoaspartate + Hydrogen peroxide (R00481, EC 1.4.3.16). Catalysed by L-aspartate oxidase: TTHA0983.
2) Iminoaspartate <=> Quinolinate. Quinolinate + 2 H2O + Orthophosphate <=> Iminoaspartate + Glycerone phosphate (R04292, EC 2.5.1.72). Catalysed by quinolinate synthase: TTHA0984.
3) Quinolinate <=> Nicotinate D-ribonucleotide. Nicotinate D-ribonucleotide + Diphosphate + CO2 <=> Quinolinate + 5-Phospho-alpha-D-ribose 1-diphosphate (R03348, EC 2.4.2.19). Catalysed by nicotinate-nucleotide pyrophosphorylase (carboxylating): TTHA0985.
4) Nicotinate D-ribonucleotide <=> Deamino-NAD+. ATP + Nicotinate D-ribonucleotide <=> Diphosphate + Deamino-NAD+ (R03005, EC 2.7.7.18). Catalysed by nicotinate-nucleotide adenylyltransferase: TTHA1780.
5) Deamino-NAD+ <=> NAD+. ATP + Deamino-NAD+ + Ammonia <=> AMP + Diphosphate + NAD+ (R00189, EC 6.3.1.5). Catalysed by NAD+ synthase: TTHA1900.

[Reaction sequence 23]
1) D-Fructose 6-phosphate + D-Glyceraldehyde 3-phosphate <=> D-Erythrose 4-phosphate + D-Xylulose 5-phosphate (R01067, EC 2.2.1.1). Catalysed by transketolase: TTHA0108.
2) D-Erythrose 4-phosphate + D-Fructose 6-phosphate <=> Sedoheptulose 7-phosphate + D-Glyceraldehyde 3-phosphate. Sedoheptulose 7-phosphate + D-Glyceraldehyde 3-phosphate <=> D-Erythrose 4-phosphate + D-Fructose 6-phosphate (R08575, EC 2.2.1.2). Catalysed by transaldolase: TTHA1066.
3) Sedoheptulose 7-phosphate + D-Glyceraldehyde 3-phosphate <=> D-Ribose 5-phosphate + D-Xylulose 5-phosphate (R01641, EC 2.2.1.1). Catalysed by transketolase: TTHA0108.
4) D-Xylulose 5-phosphate <=> D-Ribulose 5-phosphate. D-Ribulose 5-phosphate <=> D-Xylulose 5-phosphate (R01529, EC 5.1.3.1). Catalysed by ribulose-phosphate 3-epimerase: TTHA0106.
5) D-Ribulose 5-phosphate <=> D-Ribose 5-phosphate. D-Ribose 5-phosphate <=> D-Ribulose 5-phosphate (R01056, EC 5.3.1.6). Catalysed by ribose 5-phosphate isomerase A: TTHA1299.

[Reaction sequence 24]
1) Pantothenate <=> D-4'-Phosphopantothenate. ATP + Pantothenate <=> ADP + D-4'-Phosphopantothenate (R03018, EC 2.7.1.33). Catalysed by type III pantothenate kinase: TTHA1374.
2) D-4'-Phosphopantothenate <=> (R)-4'-Phosphopantothenoyl-L-cysteine. CTP + D-4'-Phosphopantothenate + L-Cysteine <=> CMP + Diphosphate + (R)-4'-Phosphopantothenoyl-L-cysteine (R04231, EC 6.3.2.5). Catalysed by phosphopantothenoylcysteine decarboxylase / phosphopantothenate---cysteine ligase: TTHA1560.
3) (R)-4'-Phosphopantothenoyl-L-cysteine <=> Pantetheine 4'-phosphate. (R)-4'-Phosphopantothenoyl-L-cysteine <=> Pantetheine 4'-phosphate + CO2 (R03269, EC 4.1.1.36). Catalysed by phosphopantothenoylcysteine decarboxylase / phosphopantothenate---cysteine ligase: TTHA1560.
4) Pantetheine 4'-phosphate <=> Dephospho-CoA. ATP + Pantetheine 4'-phosphate <=> Diphosphate + Dephospho-CoA (R03035, EC 2.7.7.3). Catalysed by pantetheine-phosphate adenylyltransferase: TTHA0929.
5) Dephospho-CoA <=> CoA. ATP + Dephospho-CoA <=> ADP + CoA (R00130, EC 2.7.1.24). Catalysed by dephospho-CoA kinase: TTHA0926.

[Reaction sequence 25]
1) GTP <=> (8S)-3',8-Cyclo-7,8-dihydroguanosine 5'-triphosphate. GTP + S-Adenosyl-L-methionine + Reduced acceptor <=> (8S)-3',8-Cyclo-7,8-dihydroguanosine 5'-triphosphate + 5'-Deoxyadenosine + L-Methionine + Acceptor (R09394, EC 4.1.99.22). Catalysed by GTP 3',8-cyclase: TTHA0011.
2) (8S)-3',8-Cyclo-7,8-dihydroguanosine 5'-triphosphate <=> Precursor Z. (8S)-3',8-Cyclo-7,8-dihydroguanosine 5'-triphosphate + H2O <=> Precursor Z + Diphosphate (R11372, EC 4.6.1.17). Catalysed by cyclic pyranopterin monophosphate synthase: TTHA1789.
3) Precursor Z <=> Molybdopterin. Precursor Z + 2 Thiocarboxy-[sulfur-carrier protein] <=> Molybdopterin + 2 Sulfur-carrier protein (R09395, EC 2.8.1.12). Catalysed by MoaE-MoaD fusion protein: TTHA0059.
4) Molybdopterin <=> Adenylated molybdopterin. ATP + Molybdopterin <=> Diphosphate + Adenylated molybdopterin (R09726, EC 2.7.7.75). Catalysed by molybdopterin adenylyltransferase: TTHA0341.
5) Adenylated molybdopterin <=> Molybdoenzyme molybdenum cofactor. Adenylated molybdopterin + Molybdate <=> Molybdoenzyme molybdenum cofactor + AMP + H2O (R09735, EC 2.10.1.1). Catalysed by molybdopterin molybdotransferase: TTHA0110.

[Reaction sequence 26]
1) IMP <=> N6-(1,2-Dicarboxyethyl)-AMP. GTP + IMP + L-Aspartate <=> GDP + Orthophosphate + N6-(1,2-Dicarboxyethyl)-AMP (R01135, EC 6.3.4.4). Catalysed by adenylosuccinate synthase: TTHA0222.
2) N6-(1,2-Dicarboxyethyl)-AMP <=> AMP. N6-(1,2-Dicarboxyethyl)-AMP <=> Fumarate + AMP (R01083, EC 4.3.2.2). Catalysed by adenylosuccinate lyase: TTHA1513.
3) AMP <=> ADP. ATP + AMP <=> 2 ADP (R00127, EC 2.7.4.3). Catalysed by adenylate kinase: TTHA1671.
4) ADP <=> ATP. ATP + NDP <=> ADP + Nucleoside triphosphate (R00331, EC 2.7.4.6). Catalysed by nucleoside-diphosphate kinase: TTHA0188.

[Reaction sequence 27]
1) L-Arginine <=> Agmatine. L-Arginine <=> Agmatine + CO2 (R00566, EC 4.1.1.19). Catalysed by arginine decarboxylase: TTHA1640.
2) Agmatine <=> Putrescine. Agmatine + H2O <=> Putrescine + Urea (R01157, EC 3.5.3.11). Catalysed by agmatinase: TTHA1129.
3) New starting compound: S-Adenosyl-L-methionine <=> S-Adenosylmethioninamine. S-Adenosyl-L-methionine + H+ <=> S-Adenosylmethioninamine + CO2 (R00178, EC 4.1.1.50). Catalysed by S-adenosylmethionine decarboxylase: TTHA0825, TTHA1457.
4) S-Adenosylmethioninamine + Putrescine <=> Spermidine. S-Adenosylmethioninamine + Putrescine <=> 5'-Methylthioadenosine + Spermidine (R01920, EC 2.5.1.16). Catalysed by spermidine synthase: TTHA0824.

[Reaction sequence 28]
1) Glycine + Lipoylprotein <=> [Protein]-S8-aminomethyldihydrolipoyllysine + CO2 (R03425, EC 1.4.4.2). Catalysed by glycine cleavage system P protein (glycine dehydrogenase) subunit 1: TTHA0525; glycine cleavage system P protein (glycine dehydrogenase) subunit 2: TTHA0526.
2) [Protein]-S8-aminomethyldihydrolipoyllysine + Tetrahydrofolate <=> Dihydrolipoylprotein + 5,10-Methylenetetrahydrofolate + Ammonia (R04125, EC 2.1.2.10). Catalysed by glycine cleavage system T protein (aminomethyltransferase): TTHA0523.
3) Dihydrolipoylprotein <=> Lipoylprotein. Dihydrolipoylprotein + NAD+ <=> Lipoylprotein + NADH + H+ (R03815, EC 1.8.1.4). Catalysed by dihydrolipoyl dehydrogenase: TTHA0233, TTHA0287.
4) From the substrate of step 2: Glycine + Tetrahydrofolate <=> Ammonia + 5,10-Methylenetetrahydrofolate. Glycine + Tetrahydrofolate + NAD+ <=> 5,10-Methylenetetrahydrofolate + Ammonia + CO2 + NADH + H+ (R01221, EC 1.4.1.27). Catalysed by glycine cleavage system P protein (glycine dehydrogenase) subunit 1: TTHA0525; glycine cleavage system P protein (glycine dehydrogenase) subunit 2: TTHA0526; dihydrolipoyl dehydrogenase: TTHA0233, TTHA0287; glycine cleavage system T protein (aminomethyltransferase): TTHA0523; glycine cleavage system H protein: TTHA0524.

[Reaction sequence 29]
1) 3-Methyl-2-oxobutanoic acid + Acetyl-CoA <=> alpha-Isopropylmalate. alpha-Isopropylmalate + CoA <=> Acetyl-CoA + 3-Methyl-2-oxobutanoic acid + H2O (R01213, EC 2.3.3.13). Catalysed by 2-isopropylmalate synthase: TTHA1208, TTHA1210.
2) alpha-Isopropylmalate => (2R,3S)-3-Isopropylmalate. alpha-Isopropylmalate <=> 2-Isopropylmaleate + H2O (R03968, EC 4.2.1.33). Catalysed by 3-isopropylmalate/(R)-2-methylmalate dehydratase large subunit: TTHA1228; 3-isopropylmalate/(R)-2-methylmalate dehydratase small subunit: TTHA1229. Then: (2R,3S)-3-Isopropylmalate <=> 2-Isopropylmaleate + H2O (R04001, EC 4.2.1.33). Catalysed by 3-isopropylmalate/(R)-2-methylmalate dehydratase large subunit: TTHA1228; 3-isopropylmalate/(R)-2-methylmalate dehydratase small subunit: TTHA1229.
3) (2R,3S)-3-Isopropylmalate <=> 4-Methyl-2-oxopentanoate. (2R,3S)-3-Isopropylmalate + NAD+ <=> (2S)-2-Isopropyl-3-oxosuccinate + NADH + H+ (R04426, EC 1.1.1.85). Catalysed by 3-isopropylmalate dehydrogenase: TTHA1230. Then: 4-Methyl-2-oxopentanoate + CO2 <=> (2S)-2-Isopropyl-3-oxosuccinate (R01652). Non-enzymatic.

[Reaction sequence 30 (genes listed for only part of it)]
1) Acetyl-CoA <=> Malonyl-CoA. ATP + Acetyl-CoA + HCO3- <=> ADP + Orthophosphate + Malonyl-CoA (R00742, EC 6.4.1.2). Catalysed by acetyl-CoA carboxylase, biotin carboxylase subunit: TTHA1123; acetyl-CoA carboxylase carboxyl transferase subunit alpha: TTHA1767; acetyl-CoA carboxylase carboxyl transferase subunit beta: TTHA1768; acetyl-CoA carboxylase biotin carboxyl carrier protein: TTHA1124.
2) Malonyl-CoA <=> Malonyl-[acyl-carrier protein]. Malonyl-CoA + Acyl-carrier protein <=> CoA + Malonyl-[acyl-carrier protein] (R01626, EC 2.3.1.39). Catalysed by [acyl-carrier-protein] S-malonyltransferase: TTHA0416.
3) From the substrate of step 1: Acetyl-CoA <=> Acetyl-[acyl-carrier protein]. Reaction R01624. No gene is listed for this step.
4) Acetyl-[acyl-carrier protein] + Malonyl-[acyl-carrier protein] <=> Acetoacetyl-[acp]. Reaction R04355 (TTHA0413), as in step 1 of reaction sequence 1.
* Alternative to steps 3-4: Acetyl-CoA + Malonyl-[acyl-carrier protein] <=> Acetoacetyl-[acp]. Acetyl-CoA + Malonyl-[acyl-carrier protein] <=> Acetoacetyl-[acp] + CoA + CO2 (R10707, EC 2.3.1.180). Catalysed by 3-oxoacyl-[acyl-carrier-protein] synthase III: TTHA0417.

[Reaction sequence 31]
1) Octanoyl-[acp] <=> [Lipoyl-carrier protein E2]-N6-octanoyl-L-lysine. Octanoyl-[acp] + Lipoyl-carrier protein E2 <=> [Lipoyl-carrier protein E2]-N6-octanoyl-L-lysine + Acyl-carrier protein (R12427, EC 2.3.1.181). Catalysed by lipoyl(octanoyl) transferase: TTHA0240.

The pathway described above: Metabolic pathways - Thermus thermophilus HB8
KEGG pathway ttj01100
